ecModel_batch_curated (Yeast-Species-GEMs, ec_yHMPu5000034710_Kluyveromyces_dobzhanskii_GEM): Fatty acid elongation
Organism: an organism that the file does not name
45 reactions and 6 genes.

1. peroxisomal acyl-CoA thioesterase, EC 3.1.2.2
   decanoyl-CoA + H2O -> CoA + decanoate + H+  (peroxisome)
   Genes: A0A0A8L9G9_9SACH

2. peroxisomal acyl-CoA thioesterase, EC 3.1.2.2
   H2O + lauroyl-CoA -> CoA + H+ + laurate  (peroxisome)
   Genes: A0A0A8L9G9_9SACH

3. peroxisomal acyl-CoA thioesterase, EC 3.1.2.2
   H2O + palmitoyl-CoA -> CoA + H+ + palmitate  (peroxisome)
   Genes: A0A0A8L9G9_9SACH

4. peroxisomal acyl-CoA thioesterase, EC 3.1.2.2
   H2O + myristoyl-CoA -> CoA + H+ + myristate  (peroxisome)
   Genes: A0A0A8L9G9_9SACH

5. peroxisomal acyl-CoA thioesterase, EC 3.1.2.2
   H2O + stearoyl-CoA -> CoA + H+ + stearate  (peroxisome)
   Genes: A0A0A8L9G9_9SACH

6. peroxisomal acyl-CoA thioesterase, EC 3.1.2.2
   H2O + octanoyl-CoA -> CoA + H+ + octanoate  (peroxisome)
   Genes: A0A0A8L9G9_9SACH

7. enoyl-ACP reductase (butanoyl-ACP), EC 1.3.1.104
   H+ + NADPH + trans-but-2-enoyl-ACP -> NADP(+) + butanoyl-ACP  (mitochondrion)
   Genes: A0A0A8LDN4_9SACH

8. enoyl-ACP reductase (hexanoyl-ACP), EC 1.3.1.104
   H+ + NADPH + trans-hex-2-enoyl-ACP -> NADP(+) + hexanoyl-ACP  (mitochondrion)
   Genes: A0A0A8LDN4_9SACH

9. enoyl-ACP reductase (octanoyl-ACP), EC 1.3.1.104
   H+ + NADPH + trans-oct-2-enoyl-ACP -> NADP(+) + octanoyl-ACP  (mitochondrion)
   Genes: A0A0A8LDN4_9SACH

10. peroxisomal acyl-CoA thioesterase (4:0), EC 3.1.2.2
   H2O + butanoyl-CoA -> CoA + H+ + butyrate  (peroxisome)
   Genes: A0A0A8L9G9_9SACH

11. peroxisomal acyl-CoA thioesterase (6:0), EC 3.1.2.2
   H2O + hexanoyl-CoA -> CoA + H+ + hexanoate  (peroxisome)
   Genes: A0A0A8L9G9_9SACH

12. peroxisomal acyl-CoA thioesterase (16:1), EC 3.1.2.2
   H2O + palmitoleoyl-CoA(4-) -> CoA + H+ + palmitoleate  (peroxisome)
   Genes: A0A0A8L9G9_9SACH

13. peroxisomal acyl-CoA thioesterase (18:1), EC 3.1.2.2
   H2O + oleoyl-CoA -> CoA + H+ + oleate  (peroxisome)
   Genes: A0A0A8L9G9_9SACH

14. trans-2-enoyl-CoA reductase (n-C14:0CoA), EC 1.3.1.93
   H+ + NADPH + trans-tetradec-2-enoyl-CoA -> myristoyl-CoA + NADP(+)  (endoplasmic reticulum membrane)
   Genes: A0A0A8L1V5_9SACH

15. trans-2-enoyl-CoA reductase (n-C16:0CoA), EC 1.3.1.93
   H+ + NADPH + trans-hexadec-2-enoyl-CoA -> palmitoyl-CoA + NADP(+)  (endoplasmic reticulum membrane)
   Genes: A0A0A8L1V5_9SACH

16. elongase II (3-oxooctadecanoyl-CoA) (No1)
   malonyl-CoA [endoplasmic reticulum membrane] + H+ [endoplasmic reticulum membrane] + palmitoyl-CoA [endoplasmic reticulum membrane] + 3.8052e-05 prot_A0A0A8L3X9 [cytoplasm] -> CO2 [endoplasmic reticulum membrane] + CoA [endoplasmic reticulum membrane] + 3-oxooctadecanoyl-CoA [endoplasmic reticulum membrane]
   Genes: A0A0A8L3X9_9SACH

17. trans-2-enoyl-CoA reductase (n-C18:0CoA), EC 1.3.1.93
   H+ + NADPH + trans-octadec-2-enoyl-CoA -> stearoyl-CoA + NADP(+)  (endoplasmic reticulum membrane)
   Genes: A0A0A8L1V5_9SACH

18. elongase II or III (3-oxoicosanoyl-CoA) (arm)
   malonyl-CoA + H+ + stearoyl-CoA -> pmet_r_2157  (endoplasmic reticulum membrane)
   Genes: A0A0A8L3X9_9SACH or A0A0A8L2H0_9SACH

19. elongase II or III (3-oxoicosanoyl-CoA) (No1)
   3.8052e-05 prot_A0A0A8L3X9 [cytoplasm] + pmet_r_2157 [endoplasmic reticulum membrane] -> CO2 [endoplasmic reticulum membrane] + CoA [endoplasmic reticulum membrane] + 3-oxoicosanoyl-CoA [endoplasmic reticulum membrane]
   Genes: A0A0A8L3X9_9SACH

20. elongase II or III (3-oxoicosanoyl-CoA) (No2)
   pmet_r_2157 [endoplasmic reticulum membrane] + 3.8052e-05 prot_A0A0A8L2H0 [cytoplasm] -> CO2 [endoplasmic reticulum membrane] + CoA [endoplasmic reticulum membrane] + 3-oxoicosanoyl-CoA [endoplasmic reticulum membrane]
   Genes: A0A0A8L2H0_9SACH

21. trans-2-enoyl-CoA reductase (n-C20:0CoA), EC 1.3.1.93
   H+ + NADPH + trans-icos-2-enoyl-CoA -> icosanoyl-CoA + NADP(+)  (endoplasmic reticulum membrane)
   Genes: A0A0A8L1V5_9SACH

22. elongase II or III (3-oxodocosanoyl-CoA) (arm)
   malonyl-CoA + H+ + icosanoyl-CoA -> pmet_r_2158  (endoplasmic reticulum membrane)
   Genes: A0A0A8L3X9_9SACH or A0A0A8L2H0_9SACH

23. elongase II or III (3-oxodocosanoyl-CoA) (No1)
   3.8052e-05 prot_A0A0A8L3X9 [cytoplasm] + pmet_r_2158 [endoplasmic reticulum membrane] -> CO2 [endoplasmic reticulum membrane] + CoA [endoplasmic reticulum membrane] + 3-oxodocosanoyl-CoA [endoplasmic reticulum membrane]
   Genes: A0A0A8L3X9_9SACH

24. elongase II or III (3-oxodocosanoyl-CoA) (No2)
   3.8052e-05 prot_A0A0A8L2H0 [cytoplasm] + pmet_r_2158 [endoplasmic reticulum membrane] -> CO2 [endoplasmic reticulum membrane] + CoA [endoplasmic reticulum membrane] + 3-oxodocosanoyl-CoA [endoplasmic reticulum membrane]
   Genes: A0A0A8L2H0_9SACH

25. trans-2-enoyl-CoA reductase (n-C22:0CoA), EC 1.3.1.93
   H+ + NADPH + trans-docos-2-enoyl-CoA -> docosanoyl-CoA + NADP(+)  (endoplasmic reticulum membrane)
   Genes: A0A0A8L1V5_9SACH

26. elongase II or III (3-oxotetracosanoyl-CoA) (arm)
   malonyl-CoA + H+ + docosanoyl-CoA -> pmet_r_2159  (endoplasmic reticulum membrane)
   Genes: A0A0A8L3X9_9SACH or A0A0A8L2H0_9SACH

27. elongase II or III (3-oxotetracosanoyl-CoA) (No1)
   3.8052e-05 prot_A0A0A8L3X9 [cytoplasm] + pmet_r_2159 [endoplasmic reticulum membrane] -> CO2 [endoplasmic reticulum membrane] + CoA [endoplasmic reticulum membrane] + 3-oxotetracosanoyl-CoA [endoplasmic reticulum membrane]
   Genes: A0A0A8L3X9_9SACH

28. elongase II or III (3-oxotetracosanoyl-CoA) (No2)
   3.8052e-05 prot_A0A0A8L2H0 [cytoplasm] + pmet_r_2159 [endoplasmic reticulum membrane] -> CO2 [endoplasmic reticulum membrane] + CoA [endoplasmic reticulum membrane] + 3-oxotetracosanoyl-CoA [endoplasmic reticulum membrane]
   Genes: A0A0A8L2H0_9SACH

29. trans-2-enoyl-CoA reductase (n-C24:0CoA), EC 1.3.1.93
   H+ + NADPH + trans-tetracos-2-enoyl-CoA -> tetracosanoyl-CoA + NADP(+)  (endoplasmic reticulum membrane)
   Genes: A0A0A8L1V5_9SACH

30. elongase III (3-oxohexacosanoyl-CoA) (No1)
   malonyl-CoA [endoplasmic reticulum membrane] + H+ [endoplasmic reticulum membrane] + tetracosanoyl-CoA [endoplasmic reticulum membrane] + 3.8052e-05 prot_A0A0A8L2H0 [cytoplasm] -> CO2 [endoplasmic reticulum membrane] + CoA [endoplasmic reticulum membrane] + 3-oxohexacosanoyl-CoA [endoplasmic reticulum membrane]
   Genes: A0A0A8L2H0_9SACH

31. trans-2-enoyl-CoA reductase (n-C26:0CoA), EC 1.3.1.93
   H+ + NADPH + trans-hexacos-2-enoyl-CoA -> NADP(+) + hexacosanoyl-CoA  (endoplasmic reticulum membrane)
   Genes: A0A0A8L1V5_9SACH

32. B-hydroxyacyl-CoA dehydratase (trans-tetradec-2-enoyl-CoA) (No1)
   (S)-3-hydroxytetradecanoyl-CoA [endoplasmic reticulum membrane] + 1.382e-10 prot_A0A0A8LD24 [cytoplasm] -> H2O [endoplasmic reticulum membrane] + trans-tetradec-2-enoyl-CoA [endoplasmic reticulum membrane]
   Genes: A0A0A8LD24_9SACH

33. B-hydroxyacyl-CoA dehydratase (trans-tetradec-2-enoyl-CoA) (reversible) (No1)
   H2O [endoplasmic reticulum membrane] + trans-tetradec-2-enoyl-CoA [endoplasmic reticulum membrane] + 1.382e-10 prot_A0A0A8LD24 [cytoplasm] -> (S)-3-hydroxytetradecanoyl-CoA [endoplasmic reticulum membrane]
   Genes: A0A0A8LD24_9SACH

34. B-hydroxyacyl-CoA dehydratase (trans-hexadec-2-enoyl-CoA) (No1)
   (S)-3-hydroxypalmitoyl-CoA [endoplasmic reticulum membrane] + 1.382e-10 prot_A0A0A8LD24 [cytoplasm] -> H2O [endoplasmic reticulum membrane] + trans-hexadec-2-enoyl-CoA [endoplasmic reticulum membrane]
   Genes: A0A0A8LD24_9SACH

35. B-hydroxyacyl-CoA dehydratase (trans-hexadec-2-enoyl-CoA) (reversible) (No1)
   H2O [endoplasmic reticulum membrane] + trans-hexadec-2-enoyl-CoA [endoplasmic reticulum membrane] + 1.382e-10 prot_A0A0A8LD24 [cytoplasm] -> (S)-3-hydroxypalmitoyl-CoA [endoplasmic reticulum membrane]
   Genes: A0A0A8LD24_9SACH

36. B-hydroxyacyl-CoA dehydratase (trans-octadec-2-enoyl-CoA) (No1)
   3-hydroxyoctadecanoyl-CoA [endoplasmic reticulum membrane] + 1.382e-10 prot_A0A0A8LD24 [cytoplasm] -> H2O [endoplasmic reticulum membrane] + trans-octadec-2-enoyl-CoA [endoplasmic reticulum membrane]
   Genes: A0A0A8LD24_9SACH

37. B-hydroxyacyl-CoA dehydratase (trans-octadec-2-enoyl-CoA) (reversible) (No1)
   H2O [endoplasmic reticulum membrane] + trans-octadec-2-enoyl-CoA [endoplasmic reticulum membrane] + 1.382e-10 prot_A0A0A8LD24 [cytoplasm] -> 3-hydroxyoctadecanoyl-CoA [endoplasmic reticulum membrane]
   Genes: A0A0A8LD24_9SACH

38. B-hydroxyacyl-CoA dehydratase (trans-icos-2-enoyl-CoA) (No1)
   3-hydroxyicosanoyl-CoA [endoplasmic reticulum membrane] + 1.382e-10 prot_A0A0A8LD24 [cytoplasm] -> H2O [endoplasmic reticulum membrane] + trans-icos-2-enoyl-CoA [endoplasmic reticulum membrane]
   Genes: A0A0A8LD24_9SACH

39. B-hydroxyacyl-CoA dehydratase (trans-icos-2-enoyl-CoA) (reversible) (No1)
   H2O [endoplasmic reticulum membrane] + trans-icos-2-enoyl-CoA [endoplasmic reticulum membrane] + 1.382e-10 prot_A0A0A8LD24 [cytoplasm] -> 3-hydroxyicosanoyl-CoA [endoplasmic reticulum membrane]
   Genes: A0A0A8LD24_9SACH

40. B-hydroxyacyl-CoA dehydratase (trans-docos-2-enoyl-CoA) (No1)
   3-hydroxydocosanoyl-CoA [endoplasmic reticulum membrane] + 1.382e-10 prot_A0A0A8LD24 [cytoplasm] -> H2O [endoplasmic reticulum membrane] + trans-docos-2-enoyl-CoA [endoplasmic reticulum membrane]
   Genes: A0A0A8LD24_9SACH

41. B-hydroxyacyl-CoA dehydratase (trans-docos-2-enoyl-CoA) (reversible) (No1)
   H2O [endoplasmic reticulum membrane] + trans-docos-2-enoyl-CoA [endoplasmic reticulum membrane] + 1.382e-10 prot_A0A0A8LD24 [cytoplasm] -> 3-hydroxydocosanoyl-CoA [endoplasmic reticulum membrane]
   Genes: A0A0A8LD24_9SACH

42. B-hydroxyacyl-CoA dehydratase (trans-tetracos-2-enoyl-CoA) (No1)
   3-hydroxytetracosanoyl-CoA [endoplasmic reticulum membrane] + 1.382e-10 prot_A0A0A8LD24 [cytoplasm] -> H2O [endoplasmic reticulum membrane] + trans-tetracos-2-enoyl-CoA [endoplasmic reticulum membrane]
   Genes: A0A0A8LD24_9SACH

43. B-hydroxyacyl-CoA dehydratase (trans-tetracos-2-enoyl-CoA) (reversible) (No1)
   H2O [endoplasmic reticulum membrane] + trans-tetracos-2-enoyl-CoA [endoplasmic reticulum membrane] + 1.382e-10 prot_A0A0A8LD24 [cytoplasm] -> 3-hydroxytetracosanoyl-CoA [endoplasmic reticulum membrane]
   Genes: A0A0A8LD24_9SACH

44. B-hydroxyacyl-CoA dehydratase (trans-hexacos-2-enoyl-CoA) (No1)
   (S)-3-hydroxyhexacosanoyl-CoA [endoplasmic reticulum membrane] + 1.382e-10 prot_A0A0A8LD24 [cytoplasm] -> H2O [endoplasmic reticulum membrane] + trans-hexacos-2-enoyl-CoA [endoplasmic reticulum membrane]
   Genes: A0A0A8LD24_9SACH

45. B-hydroxyacyl-CoA dehydratase (trans-hexacos-2-enoyl-CoA) (reversible) (No1)
   H2O [endoplasmic reticulum membrane] + trans-hexacos-2-enoyl-CoA [endoplasmic reticulum membrane] + 1.382e-10 prot_A0A0A8LD24 [cytoplasm] -> (S)-3-hydroxyhexacosanoyl-CoA [endoplasmic reticulum membrane]
   Genes: A0A0A8LD24_9SACH